One subsystem of Path2Models BMID000000142036, a genome-scale metabolic model of Danio rerio: 3 reactions and 3 genes.
The model assigns no subsystems; reactions are grouped by the KEGG pathway of their KEGG reaction, so a group may be only a fragment of its pathway. Arrows are two-way because the pipeline did not curate directions.

1. L-Valine:2-oxoglutarate aminotransferase, EC 2.6.1.42, 2.6.1.6
   3-methyl-2-oxobutanoate + L-glutamate <=> L-valine zwitterion + 2-oxoglutarate  (intracellular)
   Genes: bcat1 or bcat2

2. L-Isoleucine:2-oxoglutarate aminotransferase, EC 2.6.1.42, 2.6.1.67
   2-oxoglutarate + L-isoleucine zwitterion <=> (S)-3-methyl-2-oxovalerate + L-glutamate  (intracellular)
   Genes: bcat1 or bcat2 or il4i1

3. L-Leucine:2-oxoglutarate aminotransferase, EC 2.6.1.42, 2.6.1.6, 2.6.1.67
   4-methyl-2-oxopentanoate + L-glutamate <=> L-leucine zwitterion + 2-oxoglutarate  (intracellular)
   Genes: bcat1 or bcat2

Genes: bcat1, bcat2, il4i1

Subsystem: Glucosinolate biosynthesis